Path2Models BMID000000141517: Isoquinoline alkaloid biosynthesis
Organism: Francisella tularensis subsp. novicida (strain U112)
2 reactions and 4 genes.
The model assigns no subsystems; reactions are grouped by the KEGG pathway of their KEGG reaction, so a group may be only a fragment of its pathway. Arrows are two-way because the pipeline did not curate directions.

1. L-tyrosine:2-oxoglutarate aminotransferase (MNXR32524_i), EC 2.6.1.1, 2.6.1.5, 2.6.1.57, 2.6.1.9
   2-oxoglutarate + L-tyrosine zwitterion ⇌ 3-(4-hydroxyphenyl)pyruvate + L-glutamate  (intracellular)
   Genes: FTN_0410 or FTN_1146 or FTN_1725 or MetaCyc_GC4M_1724_MONOMER

2. L-Tyrosine:oxygen oxidoreductase (deaminating) (MNXR14134_i), EC 1.4.3.2
   H(+) + H2O + dioxygen + L-tyrosine zwitterion ⇌ H(+) + NH4(+) + 3-(4-hydroxyphenyl)pyruvate + hydrogen peroxide  (intracellular)
   Genes: FTN_0410 or FTN_1146 or FTN_1725

Genes: FTN_0410, FTN_1146, FTN_1725, MetaCyc_GC4M_1724_MONOMER